# Folate transport and metabolism - Staphylococcus aureus subsp. aureus MSSA476 (MSSA)
KEGG pathway sas04981
Organism: Staphylococcus aureus subsp. aureus MSSA476 (MSSA) (Prokaryotes > Bacteria > Bacilli > Staphylococcus)
Genes are placed on KEGG's reference pathway by orthology. The organism may not use every step.
Class: Organismal Systems > Digestive system

[Genes]
  SAS1488: 5-formyltetrahydrofolate cyclo-ligase family protein [K01934; EC 6.3.3.2]
  SAS1369: dihydrofolate reductase type I [K00287; EC 1.5.1.3]
  SAS2016: serine hydroxymethyltransferase [K00600; EC 2.1.2.1]
  SAS1370: thymidylate synthase [K00560; EC 2.1.1.45]
